Phosphonate and phosphinate metabolism - Agrobacterium tumefaciens Ach5
KEGG pathway atf00440
Organism: Agrobacterium tumefaciens Ach5 (Prokaryotes > Bacteria > Alphaproteobacteria > Agrobacterium)
Projected from a reference pathway through KEGG orthologs, so not all of it need apply to this organism.
Class: Metabolism > Metabolism of other amino acids

[Reactions]
* Methylphosphonate => alpha-D-Ribose 1-methylphosphonate 5-triphosphate. ATP + Methylphosphonate <=> alpha-D-Ribose 1-methylphosphonate 5-triphosphate + Adenine (R10185, EC 2.7.8.37). Catalysed by alpha-D-ribose 1-methylphosphonate 5-triphosphate synthase subunit PhnL: phnL (Ach5_01600); alpha-D-ribose 1-methylphosphonate 5-triphosphate synthase subunit PhnI: phnI (Ach5_01640); alpha-D-ribose 1-methylphosphonate 5-triphosphate synthase subunit PhnH: phnH (Ach5_01650); alpha-D-ribose 1-methylphosphonate 5-triphosphate synthase subunit PhnG: phnG (Ach5_01660).
* alpha-D-Ribose 1-methylphosphonate 5-triphosphate => alpha-D-Ribose 1-methylphosphonate 5-phosphate. alpha-D-Ribose 1-methylphosphonate 5-triphosphate + H2O <=> alpha-D-Ribose 1-methylphosphonate 5-phosphate + Diphosphate (R10186, EC 3.6.1.63). Catalysed by alpha-D-ribose 1-methylphosphonate 5-triphosphate diphosphatase: phnM (Ach5_01530).
* alpha-D-Ribose 1-methylphosphonate 5-phosphate => Methane + alpha-D-Ribose 1,2-cyclic phosphate 5-phosphate. alpha-D-Ribose 1-methylphosphonate 5-phosphate + S-Adenosyl-L-methionine + Reduced acceptor <=> alpha-D-Ribose 1,2-cyclic phosphate 5-phosphate + Methane + L-Methionine + 5'-Deoxyadenosine + Acceptor (R10204, EC 4.7.1.1). Catalysed by alpha-D-ribose 1-methylphosphonate 5-phosphate C-P lyase: phnJ (Ach5_01620).
* alpha-D-Ribose 1,2-cyclic phosphate 5-phosphate => D-Ribose 1,5-bisphosphate. alpha-D-Ribose 1,2-cyclic phosphate 5-phosphate + H2O <=> D-Ribose 1,5-bisphosphate (R10205, EC 3.1.4.55). Catalysed by phosphoribosyl 1,2-cyclic phosphate phosphodiesterase: Ach5_13800.
